Riboflavin metabolism in Homo sapiens
Subsystem of blankName (saracardoso/Metabolic_Models), a genome-scale metabolic model of Homo sapiens. It holds 6 reactions and 13 genes.

- FAD + H2O → AMP + FMN + 2 H+ in the cytosol. MAR06509 (EC 3.6.1.9, 3.6.1.18), encoded by ENPP3 or ENPP1. PMID 11579996, 11946484, 1315502, 5636362, 8881717, 9211338. Closed in the default model.
- FMN + H2O → Pi + riboflavin in the cytosol. MAR06507 (EC 3.1.3.2), encoded by ACP3 or ACP5 or ACP4 or ACP1 or PXYLP1 or ACP6 or ACP7. PMID 12623014, 14630025. Closed in the default model.
- ATP + riboflavin → ADP + FMN + H+ in the cytosol. MAR06506 (EC 2.7.1.26), encoded by RFK. PMID 12623014, 14630025.
- ATP + FMN + H+ → FAD + PPi in the cytosol. MAR06508 (EC 2.7.7.2), encoded by FLAD1 or LENEP. PMID 16643857, 2157358, 6298797.
- FAD + H+ + NADH → FADH2 + NAD+ in the cytosol. MAR06510 (EC 1.5.1.38), no gene assigned. PMID 10620517. Closed in the default model.
- FAD + H+ + NADPH → FADH2 + NADP+ in the cytosol. MAR06511 (EC 1.5.1.30), encoded by BLVRB. PMID 10620517. Closed in the default model.